bin26.fa_assembly.RAST.mdl (vicru93/Community-scale-metabolic-modelling-in-AD): Propanoate metabolism
Organism: an organism or community that the file does not name
5 reactions and 15 genes.
The model file names no subsystems; reactions are grouped by the subsystem or pathway that their identifiers have in BiGG, VMH, KEGG or MetaCyc, so a group may be only a fragment of its pathway.

reaction | equation | compartment | EC | gene rule | PMID
(S)-methylmalonyl-CoA carboxy-lyase (propanoyl-CoA-forming) | H+ + D-methylmalonyl-CoA → CO2 + Propionyl-CoA | cytosol | 4.1.1.41, 4.1.1.94, 7.2.4.3 | bin26.fa_assembly.RAST.CDS.1531 | -
Propionyladenylate:CoA propionyltransferase | CoA + Propionyladenylate → AMP + H+ + Propionyl-CoA | cytosol | 6.2.1.1, 6.2.1.17 | bin26.fa_assembly.RAST.CDS.2825 and bin26.fa_assembly.RAST.CDS.2825_mRNA | -
aldose reductase (methylglyoxal) | NADPH + H+ + 2-Oxopropanal ⇌ NADP + Acetol | cytosol | 1.1.1.- | bin26.fa_assembly.RAST.CDS.2849_mRNA and bin26.fa_assembly.RAST.CDS.2849 | -
Propane-1,3-diol:NAD+ 1-oxidoreductase | NADH + H+ + Propanal ⇌ NAD + Optal | cytosol | 1.1.1.1, 1.1.1.202 | bin26.fa_assembly.RAST.CDS.547_mRNA and bin26.fa_assembly.RAST.CDS.547 and bin26.fa_assembly.RAST.CDS.2867 and bin26.fa_assembly.RAST.CDS.514 and bin26.fa_assembly.RAST.CDS.514_mRNA and bin26.fa_assembly.RAST.CDS.2867_mRNA | -
2-oxobutanoate:ferredoxin 2-oxidoreductase (CoA-propanoylating) | CoA + 2-Oxobutyrate + 2 Oxidizedferredoxin → CO2 + H+ + Propionyl-CoA + 2 Reducedferredoxin | cytosol | 1.2.7.2, 1.2.7.1 | bin26.fa_assembly.RAST.CDS.109_mRNA and bin26.fa_assembly.RAST.CDS.1700 and bin26.fa_assembly.RAST.CDS.109 and bin26.fa_assembly.RAST.CDS.1700_mRNA | -

Genes: bin26.fa_assembly.RAST.CDS.1531, bin26.fa_assembly.RAST.CDS.2825, bin26.fa_assembly.RAST.CDS.2825_mRNA, bin26.fa_assembly.RAST.CDS.2849_mRNA, bin26.fa_assembly.RAST.CDS.2849, bin26.fa_assembly.RAST.CDS.547_mRNA, bin26.fa_assembly.RAST.CDS.547, bin26.fa_assembly.RAST.CDS.2867, bin26.fa_assembly.RAST.CDS.514, bin26.fa_assembly.RAST.CDS.514_mRNA, bin26.fa_assembly.RAST.CDS.2867_mRNA, bin26.fa_assembly.RAST.CDS.109_mRNA, bin26.fa_assembly.RAST.CDS.1700, bin26.fa_assembly.RAST.CDS.109, bin26.fa_assembly.RAST.CDS.1700_mRNA